AGORA2 Escherichia coli PA25: Nitrogen metabolism
Organism: Escherichia coli PA25
6 reactions and 3 genes.

1. carbamate hydro-lyase, EC 4.2.1.104
   Cyanate + H2O -> Carbamate  (cytosol)
   Genes: ECPA25_RS24030

2. carbamate hydro-lyase, EC 4.2.1.104
   Carbamate + 2 H+ <-> CO2 + Ammonium  (cytosol)
   Genes: ECPA25_RS24030

3. Cyanate C-N-lyase
   Cyanate + H+ + Bicarbonate <-> Carbamate + CO2  (cytosol)
   Genes: ECPA25_RS24030

4. nitric oxide dioxygenase, EC 1.14.12.17
   NADH + 2 Nitric oxide + 2 O2 -> H+ + NAD+ + 2 Nitrate  (cytosol)
   Genes: 1005500.3.3138_88.peg

5. nitric oxide dioxygenase, EC 1.14.12.17
   NADPH + 2 Nitric oxide + 2 O2 -> H+ + NADP+ + 2 Nitrate  (cytosol)
   Genes: 1005500.3.3138_88.peg

6. Ureidoglycolate hydrolase, EC 3.5.3.19
   H2O + 2 H+ + (-)-Ureidoglycolate -> CO2 + glyoxylate + 2 Ammonium  (cytosol)
   Genes: ECPA25_RS23180

Genes: ECPA25_RS24030, 1005500.3.3138_88.peg, ECPA25_RS23180